One subsystem of 367737.6 (emmamglass/PATHGENN), a genome-scale metabolic model of Aliarcobacter butzleri RM4018: 22 reactions and 25 genes.
The model file names no subsystems; reactions are grouped by the subsystem or pathway that their identifiers have in BiGG, VMH, KEGG or MetaCyc, so a group may be only a fragment of its pathway.
Gene identifiers with a prefix, such as cthe:Chro_2389, appear to be sequence matches in KEGG and can belong to other species.

reaction | equation | compartment | EC | gene rule | PMID
Aminoacetone:Oxygen Oxidoreductase(Deaminating) | Aminoacetone + H2O + O2 => 2-Oxopropanal + NH3 + H2O2 | cytosol | 1.4.3.21, 1.4.3.4 | cthe:Chro_2389 | -
L-O-Phosphoserine phosphohydrolase | phosphoserine + H2O => Phosphate + L-Serine | cytosol | 3.1.3.3 | abu:Abu_0221 or fbu:UJ101_01350 | -
L-Serine Ammonia-Lyase | L-Serine => NH3 + Pyruvate | cytosol | 4.2.1.13, 4.3.1.17, 4.3.1.19 | cha:CHAB381_1373 or abu:Abu_2029 | -
Serine--Pyruvate Aminotransferase | Pyruvate + L-Serine <=> L-Alanine + Hydroxypyruvate | cytosol | 2.6.1.51 | paru:CYR75_05580 | -
Serine--Glyoxylate Aminotransferase | Glyoxalate + L-Serine <=> Hydroxypyruvate + Glycine | cytosol | 2.6.1.45 | paru:CYR75_05580 | -
5,10-Methylenetetrahydrofolate:glycine hydroxymethyltransferase | L-Serine + Tetrahydrofolate <=> H2O + Glycine + 5-10-Methylenetetrahydrofolate | cytosol | 2.1.2.1 | abu:Abu_1460 or abu:Abu_0653 | -
Glycine Transaminase | L-Glutamate + Glyoxalate <=> 2-Oxoglutarate + Glycine | cytosol | 2.6.1.4, 2.6.1.44 | paru:CYR75_05580 | -
D-Glycerate Dehydrogenase | NAD + Glycerate <=> NADH + H+ + Hydroxypyruvate | cytosol | 1.1.1.26, 1.1.1.29, 1.1.1.81 | abu:Abu_0274 | -
Tryptophan Synthase | L-Serine + Indoleglycerol phosphate <=> H2O + L-Tryptophan + Glyceraldehyde3-phosphate | cytosol | 4.2.1.20 | abu:Abu_1295 or abu:Abu_1773 or abu:Abu_0700 | -
Cdp-Diacylglycerol:L-Serine 3-Phosphatidyltransferase | L-Serine + CDP-diacylglycerol <=> CMP + H+ + ps_BS | cytosol | 2.7.8.8 | abu:Abu_1153 | -
Homoserine Dehydrogenase | NAD + L-Homoserine <=> L-Aspartate4-semialdehyde + NADH + H+ | cytosol | 1.1.1.3 | abu:Abu_0158 | -
Homoserine Dehydrogenase | NADP + L-Homoserine <=> NADPH + H+ + L-Aspartate4-semialdehyde | cytosol | 1.1.1.3 | abu:Abu_0158 | -
Aspartate-Semialdehyde Dehydrogenase | 4-Phospho-L-aspartate + NADPH + H+ <=> NADP + Phosphate + L-Aspartate4-semialdehyde | cytosol | 1.2.1.11 | abu:Abu_1788 | -
R09800 | Ectoine + H2O <=> (2S)-2-acetamido-4-aminobutanoate | cytosol | 3.5.4.44 | bfd:NCTC4823_03395 | -
N2-acetyl-L-2,4-diaminobutanoate amidohydrolase | (2S)-2-acetamido-4-aminobutanoate + H2O <=> Acetate + L-2,4-Diaminobutyrate | cytosol | 3.5.1.-, 3.5.1.125 | tsn:W908_05910 or deq:XM25_03290 | -
dihydrolipoylprotein:NAD+ oxidoreductase | Dihydrolipolprotein + NAD <=> Lipoylprotein + NADH + H+ | cytosol | 1.8.1.4 | abu:Abu_1474 | -
ATP:L-homoserine O-phosphotransferase | ATP + L-Homoserine => O-Phospho-L-homoserine + ADP + H+ | cytosol | 2.7.1.39 | abu:Abu_2041 | -
O-Phospho-L-homoserine phospho-lyase (adding water) | H2O + O-Phospho-L-homoserine => Phosphate + L-Threonine | cytosol | 4.2.3.1, 4.2.99.2 | abu:Abu_2067 or chyo:CHH_0674 | -
L-serine dehydratase | L-Threonine => NH3 + 2-Oxobutyrate | cytosol | 4.3.1.19 | cha:CHAB381_1373 or abu:Abu_2029 | -
Aspartate Kinase | ATP + L-Aspartate <=> ADP + 4-Phospho-L-aspartate | cytosol | 2.7.2.4 | abu:Abu_1199 | -
Phosphoglycerate Dehydrogenase | NAD + 3-Phosphoglycerate <=> 3-Phosphonooxypyruvate + NADH + H+ | cytosol | 1.1.1.95 | abu:Abu_2048 | -
Creatine amidinohydrolase | Creatine + H2O => Sarcosine + Urea | cytosol | 3.5.3.3 | mamo:A6B35_32655 | -

Genes: cthe:Chro_2389, cha:CHAB381_1373, abu:Abu_2029, abu:Abu_0221, fbu:UJ101_01350, tsn:W908_05910, deq:XM25_03290, abu:Abu_0158, bfd:NCTC4823_03395, abu:Abu_1295, abu:Abu_1773, abu:Abu_0700, abu:Abu_1788, abu:Abu_1460, abu:Abu_0653, abu:Abu_1474, abu:Abu_2041, abu:Abu_1199, paru:CYR75_05580, abu:Abu_2048, abu:Abu_2067, chyo:CHH_0674, abu:Abu_0274, mamo:A6B35_32655, abu:Abu_1153

Subsystem: Glycine, serine and threonine metabolism